Lipopolysaccharide biosynthesis - Pedobacter sp. D749
KEGG pathway pev00540
Organism: Pedobacter sp. D749 (Prokaryotes > Bacteria > Bacteroidota > Pedobacter)
The steps and any description are KEGG's general ones. This genome's genes are matched to them by orthology.
Only part of this genome's gene assignments is listed here.
Class: Metabolism > Glycan biosynthesis and metabolism

Lipopolysaccharide (LPS) is the major component of the outer membrane of Gram-negative bacteria consisting of three domains: a hydrophobic anchor called lipid A, a non-repeating core oligosaccharide (OS) and a repetitive glycan polymer called O-antigen or O-polysaccharide (O-PS). The enzymes for the biosynthesis of lipid A are well conserved among Gram-negative bacterial species. The core OS connecting lipid A with O-antigen is divided into inner and outer parts. Five core types, K-12 and R1-R4, are identified in Escherichia coli, with the common inner part composed of Kdo (ketodeoxyoctulosonic acid) and Hep (heptose) residues and the outer part made of various sugar residues. O-antigen is the most variable part used for serotyping of pathogenic Escherichia coli, where about 170 types are known. All three domains are involved in toxicity, pathogenicity, antimicrobial resistance and other activities.

## KDO2-lipid A biosynthesis, Raetz pathway, LpxL-LpxM type (module M00060, partly present)
1) UDP-N-acetyl-alpha-D-glucosamine => UDP-3-O-(3-hydroxytetradecanoyl)-N-acetylglucosamine. (3R)-3-Hydroxytetradecanoyl-[acyl-carrier protein] + UDP-N-acetyl-alpha-D-glucosamine <=> Acyl-carrier protein + UDP-3-O-(3-hydroxytetradecanoyl)-N-acetylglucosamine (R04567, EC 2.3.1.129). Catalysed by UDP-N-acetylglucosamine acyltransferase: lpxA (KYH19_20175).
2) UDP-3-O-(3-hydroxytetradecanoyl)-N-acetylglucosamine => UDP-3-O-(3-hydroxytetradecanoyl)-D-glucosamine. Reaction R04587.
3) UDP-3-O-(3-hydroxytetradecanoyl)-D-glucosamine => UDP-2,3-bis(3-hydroxytetradecanoyl)glucosamine. UDP-3-O-(3-hydroxytetradecanoyl)-D-glucosamine + (3R)-3-Hydroxytetradecanoyl-[acyl-carrier protein] <=> UDP-2,3-bis(3-hydroxytetradecanoyl)glucosamine + Acyl-carrier protein (R04550, EC 2.3.1.191). Catalysed by UDP-3-O-[3-hydroxymyristoyl] glucosamine N-acyltransferase: lpxD (KYH19_20165).
4) UDP-2,3-bis(3-hydroxytetradecanoyl)glucosamine => Lipid X. Reaction R04549.
5) UDP-2,3-bis(3-hydroxytetradecanoyl)glucosamine + Lipid X => Lipid A disaccharide. UDP-2,3-bis(3-hydroxytetradecanoyl)glucosamine + Lipid X <=> UDP + Lipid A disaccharide (R04606, EC 2.4.1.182). Catalysed by lipid-A-disaccharide synthase: lpxB (KYH19_15730).
6) Lipid A disaccharide => 2,3,2'3'-Tetrakis(3-hydroxytetradecanoyl)-D-glucosaminyl-1,6-beta-D-glucosamine 1,4'-bisphosphate. ATP + Lipid A disaccharide <=> ADP + 2,3,2'3'-Tetrakis(3-hydroxytetradecanoyl)-D-glucosaminyl-1,6-beta-D-glucosamine 1,4'-bisphosphate (R04657, EC 2.7.1.130). Catalysed by tetraacyldisaccharide 4'-kinase: lpxK (KYH19_15890).
7) 2,3,2'3'-Tetrakis(3-hydroxytetradecanoyl)-D-glucosaminyl-1,6-beta-D-glucosamine 1,4'-bisphosphate => 3-Deoxy-D-manno-octulosonyl-lipid IV(A). Reaction R04658.
8) 3-Deoxy-D-manno-octulosonyl-lipid IV(A) => KDO2-lipid IVA. Reaction R05074.
9) KDO2-lipid IVA => Lauroyl-KDO2-lipid IV(A). Dodecanoyl-[acyl-carrier protein] + KDO2-lipid IVA <=> Lauroyl-KDO2-lipid IV(A) + Acyl-carrier protein (R05146, EC 2.3.1.241). Catalysed by Kdo2-lipid IVA lauroyltransferase/acyltransferase: KYH19_17985.
10) Lauroyl-KDO2-lipid IV(A) => KDO2-lipid A. Reaction R05075.

## Further reactions
Octadecanoyl-[acyl-carrier protein] + H. pylori KDO2-lipid IVA <=> Stearoyl-KDO2-lipid IVA + Acyl-carrier protein (R12193, EC 2.3.1.-). Catalysed by Kdo2-lipid IVA lauroyltransferase/acyltransferase: KYH19_17985.
